One subsystem of SRR9274711.asm1 (Gibbons-Lab/2021_microbiome_course_data), a genome-scale metabolic model of an organism or community that the file does not name: 7 reactions and 12 genes.
The model file names no subsystems; reactions are grouped by the subsystem or pathway that their identifiers have in BiGG, VMH, KEGG or MetaCyc, so a group may be only a fragment of its pathway.

1. UDP N acetylglucosamine diphosphorylase, EC 2.7.7.23
   N-Acetyl-D-glucosamine 1-phosphate + H+ + UTP ⇌ Diphosphate + UDP-N-acetyl-D-galactosamine  (cytosol)
   Genes: k141_42_10
   MetaNetX MNXR105047

2. Glutamine synthetase, EC 6.3.1.2
   ATP + L-Glutamate + Ammonium → ADP + L-Glutamine + H+ + Phosphate  (cytosol)
   Genes: k141_17_99 or k141_60_150
   Rhea 16169, 16170; KEGG R00253; MetaNetX MNXR100024

3. Glutaminase, EC 1.4.1.13, 1.4.7.1, 3.5.1.2, 3.5.1.38, 4.3.3.6, 6.3.4.2, 6.3.5.2, 6.3.5.4, 6.3.5.5
   L-Glutamine + H2O → L-Glutamate + Ammonium  (cytosol)
   Genes: k141_17_167 or k141_37_3 or k141_48_12 or k141_8_59 or k141_8_60
   Rhea 15889, 15890; KEGG R00256; MetaNetX MNXR100030

4. Glutamate dehydrogenase  NAD, EC 1.4.1.2, 1.4.1.3, 1.4.1.4
   L-Glutamate + H2O + NAD+ ⇌ 2-Oxoglutarate + H+ + NADH + Ammonium  (cytosol)
   Genes: k141_14_82
   Rhea 15133, 15134; KEGG R00243; MetaNetX MNXR100085

5. Glutamate dehydrogenase (NADP), EC 1.4.1.13, 1.4.1.3, 1.4.1.4
   L-Glutamate + H2O + NADP+ ⇌ 2-Oxoglutarate + H+ + NADPH + Ammonium  (cytosol)
   Genes: k141_14_82 or (k141_10_73 and k141_48_11)
   Rhea 11612, 11613; KEGG R00248; MetaNetX MNXR100086

6. Glutamate synthase  NADH2, EC 1.4.1.14
   2-Oxoglutarate + L-Glutamine + H+ + NADH → 2 L-Glutamate + NAD+  (cytosol)
   Genes: k141_48_11 or k141_48_12 or k141_49_5 or (k141_48_11 and k141_48_12)
   Rhea 13753, 13754; KEGG R00093; MetaNetX MNXR100289

7. Glutamate synthase (NADPH), EC 1.4.1.13
   2-Oxoglutarate + L-Glutamine + H+ + NADPH → 2 L-Glutamate + NADP+  (cytosol)
   Genes: k141_48_11 or k141_48_12 or k141_49_5 or (k141_10_73 and k141_48_11) or (k141_48_11 and k141_48_12)
   Rhea 15501, 15502; KEGG R00114; MetaNetX MNXR100291

Subsystem: Glutamate metabolism